Pentose and glucuronate interconversions in Acinetobacter baumannii ABNIH6
Subsystem of AGORA2 Acinetobacter baumannii ABNIH6, a genome-scale metabolic model of Acinetobacter baumannii ABNIH6, version 2.01. It holds 4 reactions and 10 genes.

1. 2,5-dioxopentanoate:NADP+ 5-oxidoreductase (25DOPOX), EC 1.2.1.3, 1.2.1.26
   2,5-Dioxopentanoate + Water + Nicotinamide adenine dinucleotide phosphate <=> 2-Oxoglutarate + 2 proton + Nicotinamide adenine dinucleotide phosphate - reduced  (cytosol)
   Genes: Acinetobacter_baumannii_ABNIH6__.RAST.CDS.3865 or Acinetobacter_baumannii_ABNIH6__.RAST.CDS.3930 or Acinetobacter_baumannii_ABNIH6__.RAST.CDS.323 or Acinetobacter_baumannii_ABNIH6__.RAST.CDS.2848 or Acinetobacter_baumannii_ABNIH6__.RAST.CDS.1860 or Acinetobacter_baumannii_ABNIH6__.RAST.CDS.3478 or Acinetobacter_baumannii_ABNIH6__.RAST.CDS.2768

2. arabinose-5-phosphate isomerase (A5PISO), EC 5.3.1.13
   D-ribulose 5-phosphate(2-) <=> D-Arabinose 5-phosphate  (cytosol)
   Genes: Acinetobacter_baumannii_ABNIH6__.RAST.CDS.2454

3. L-ribulose-5-phosphate 3-epimerase (RB5PE), EC 5.1.3.22, 5.-.-.-
   L-Ribulose 5-phosphate <=> L-Xylulose 5-phosphate  (cytosol)
   Genes: 1094470.3.2275_38.peg

4. D-Xylonate hydro-lyase (XYLTH), EC 4.2.1.82
   D-Xylonate => 2-Dehydro-3-deoxy-D-xylonate + Water  (cytosol)
   Genes: Acinetobacter_baumannii_ABNIH6__.RAST.CDS.3477